Lactobacillus plantarum subsp. plantarum P-8 (Tjmoutinho/Lactobacillus): Glycerolipid metabolism
Organism: Lactiplantibacillus plantarum subsp. plantarum
4 reactions and 9 genes.
The model file names no subsystems; reactions are grouped by the subsystem or pathway that their identifiers have in BiGG, VMH, KEGG or MetaCyc, so a group may be only a fragment of its pathway.

1. ATP:glycerol 3-phosphotransferase (rxn00615_c), EC 2.7.1.30
   ATP + Glycerol <=> ADP + H+ + Glycerol-3-phosphate  (cytosol)
   Genes: 767468__SBML_DOT0SBML_DOT__peg_._324 or 767468__SBML_DOT0SBML_DOT__peg_._629

2. Glycerol:NAD+ oxidoreductase (rxn00763_c), EC 1.1.1.-, 1.1.1.1, 1.1.1.21
   NAD + Glycerol <=> NADH + H+ + D-Glyceraldehyde  (cytosol)
   Genes: 767468__SBML_DOT0SBML_DOT__peg_._1273 or 767468__SBML_DOT0SBML_DOT__peg_._2355 or 767468__SBML_DOT0SBML_DOT__peg_._2497 or 767468__SBML_DOT0SBML_DOT__peg_._287 or 767468__SBML_DOT0SBML_DOT__peg_._2924

3. D-Glyceraldehyde:NAD+ oxidoreductase (rxn01286_c), EC 1.2.1.3
   H2O + NAD + D-Glyceraldehyde => NADH + 2 H+ + Glycerate  (cytosol)
   Genes: 767468__SBML_DOT0SBML_DOT__peg_._37

4. propane-1,3-diol:NAD+ 1-oxidoreductase (rxn02235_c), EC 1.1.1.202
   NAD + 1,3-Propanediol <=> NADH + H+ + 3-Hydroxypropanal  (cytosol)
   Genes: 767468__SBML_DOT0SBML_DOT__peg_._2496 or 767468__SBML_DOT0SBML_DOT__peg_._2496